Lactobacillus parabuchneri strain FAM21731 (Tjmoutinho/Lactobacillus): Atrazine degradation
Organism: Lentilactobacillus parabuchneri
4 reactions and 2 genes.
The model file names no subsystems; reactions are grouped by the subsystem or pathway that their identifiers have in BiGG, VMH, KEGG or MetaCyc, so a group may be only a fragment of its pathway.

1. rxn04779 (rxn04779_c), EC 3.5.4.-
   H2O + H+ + Cyromazine <-> NH3 + N-Cyclopropylammeline  (cytosol)
   Genes: 152331_._16_._peg_._149

2. rxn04780 (rxn04780_c), EC 3.5.4.-
   H2O + H+ + N-Cyclopropylammeline <-> NH3 + N-Cyclopropylammelide  (cytosol)
   Genes: 152331_._16_._peg_._149

3. rxn04781 (rxn04781_c), EC 3.5.4.-
   H2O + H+ + N-Cyclopropylammelide <-> Cyanuric acid + Cyclopropylamine  (cytosol)
   Genes: 152331_._16_._peg_._149

4. biuret amidohydrolase (rxn03849_c), EC 3.5.1.84
   H2O + Biuret <-> NH3 + Allophanate  (cytosol)
   Genes: 152331_._16_._peg_._163